Sco4: Cofactor and Prosthetic Group Biosynthesis (part 1 of 2)
Organism: Streptomyces coelicolor A3(2)
213 reactions and 172 genes.

- L-Glutamine + chorismate => L-Glutamate + 4-amino-4-deoxychorismate in the cytoplasm. 4-amino-4-deoxychorismate synthase (EC 2.6.1.85), encoded by SCO3851.
- 4-amino-4-deoxychorismate => H+ + Pyruvate + 4-Aminobenzoate in the cytoplasm. 4-aminobenzoate synthase (EC 4.1.3.38), encoded by SCO1546.
- 4-Aminobenzoate + 6-hydroxymethyl-dihydropterin pyrophosphate => Diphosphate + Dihydropteroate in the cytoplasm. dihydropteroate synthase (EC 2.5.1.15), encoded by SCO3398 or SCO5141.
- L-Glutamate + ATP + Dihydropteroate => H+ + ADP + Phosphate + 7,8-Dihydrofolate in the cytoplasm. dihydrofolate synthase (EC 6.3.2.12), encoded by SCO2614.
- Nicotinamide adenine dinucleotide phosphate - reduced + H+ + 7,8-Dihydrofolate <=> Nicotinamide adenine dinucleotide phosphate + 5,6,7,8-Tetrahydrofolate in the cytoplasm. dihydrofolate reductase (EC 1.5.1.3), no gene assigned.
- H+ + Pyruvate + Glyceraldehyde 3-phosphate => CO2 + 1-deoxy-D-xylulose 5-phosphate in the cytoplasm. 1-deoxy-D-xylulose 5-phosphate synthase (EC 2.2.1.7), encoded by SCO6013 or SCO6768.
- Nicotinamide adenine dinucleotide phosphate - reduced + H+ + 1-deoxy-D-xylulose 5-phosphate => Nicotinamide adenine dinucleotide phosphate + 2-C-methyl-D-erythritol 4-phosphate in the cytoplasm. 1-deoxy-D-xylulose reductoisomerase (EC 1.1.1.267), encoded by SCO5694.
- H+ + 2-C-methyl-D-erythritol 4-phosphate + CTP => Diphosphate + 4-(cytidine 5'-diphospho)-2-C-methyl-D-erythritol in the cytoplasm. 2-C-methyl-D-erythritol 4-phosphate cytidylyltransferase (EC 2.7.7.60), encoded by SCO4233.
- ATP + 4-(cytidine 5'-diphospho)-2-C-methyl-D-erythritol => H+ + ADP + 2-phospho-4-(cytidine 5'-diphospho)-2-C-methyl-D-erythritol in the cytoplasm. 4-(cytidine 5'-diphospho)-2-C-methyl-D-erythritol kinase (EC 2.7.1.148), encoded by SCO3148.
- 2-phospho-4-(cytidine 5'-diphospho)-2-C-methyl-D-erythritol => 2-C-methyl-D-erythritol 2,4-cyclodiphosphate + CMP in the cytoplasm. 2-C-methyl-D-erythritol 2,4-cyclodiphosphate synthase (EC 4.6.1.12), encoded by SCO4234.
- Nicotinamide adenine dinucleotide - reduced + 2-C-methyl-D-erythritol 2,4-cyclodiphosphate => H2O + Nicotinamide adenine dinucleotide + 1-hydroxy-2-methyl-2-(E)-butenyl 4-diphosphate in the cytoplasm. 2C-methyl-D-erythritol 2,4 cyclodiphosphate dehydratase (EC 1.17.4.3), encoded by SCO5696 or SCO6767.
- H+ + Nicotinamide adenine dinucleotide - reduced + 1-hydroxy-2-methyl-2-(E)-butenyl 4-diphosphate => H2O + Nicotinamide adenine dinucleotide + Dimethylallyl diphosphate in the cytoplasm. 1-hydroxy-2-methyl-2-(E)-butenyl 4-diphosphate reductase (dmpp) (EC 1.17.1.2), encoded by SCO5058.
- Dimethylallyl diphosphate + Isopentenyl diphosphate => Diphosphate + Geranyl diphosphate in the cytoplasm. dimethylallyltranstransferase (EC 2.5.1.1), encoded by SCO0185 or SCO0565 or SCO5250 or SCO6763.
- Isopentenyl diphosphate + Geranyl diphosphate => Diphosphate + Farnesyl diphosphate in the cytoplasm. geranyltranstransferase (EC 2.5.1.10), encoded by SCO0185 or SCO0565 or SCO5250 or SCO6763.
- Isopentenyl diphosphate + Farnesyl diphosphate => Diphosphate + Geranylgeranyl diphosphate in the cytoplasm. farnesyltranstransferase (EC 2.5.1.29), encoded by SCO0185 or SCO0565 or SCO5250 or SCO6763.
- Isopentenyl diphosphate + Geranylgeranyl diphosphate => Diphosphate + all-trans-Pentaprenyl diphosphate in the cytoplasm. geranylgeranyltranstransferase (EC 2.5.1.81), encoded by SCO4583.
- Isopentenyl diphosphate + all-trans-Pentaprenyl diphosphate => Diphosphate + all-trans-Hexaprenyl diphosphate in the cytoplasm. trans-pentaprenyltranstransferase (EC 2.5.1.33), encoded by SCO4583.
- Isopentenyl diphosphate + all-trans-Hexaprenyl diphosphate => Diphosphate + all-trans-Heptaprenyl diphosphate in the cytoplasm. trans-hexaprenyltranstransferase (EC 2.5.1.30), encoded by SCO4583.
- Isopentenyl diphosphate + all-trans-Heptaprenyl diphosphate => Diphosphate + all-trans-Octaprenyl diphosphate in the cytoplasm. trans-hexaprenyltranstransferase (EC 2.5.1.30), encoded by SCO4583.
- Isopentenyl diphosphate + all-trans-Octaprenyl diphosphate => Diphosphate + all-trans-Nonaprenyl diphosphate in the cytoplasm. trans-octaprenyltranstransferase (EC 2.5.1.11), encoded by SCO4583.
- H+ + 1,4-Dihydroxy-2-naphthoate + all-trans-Nonaprenyl diphosphate => CO2 + Diphosphate + 2-Demethylmenaquinol 9 in the cytoplasm. 1,4-dihydroxy-2-naphthoate nonaprenyltransferase, no gene assigned.
- S-Adenosyl-L-methionine + 2-Demethylmenaquinol 9 => H+ + Menaquinol 9 + S-Adenosyl-L-homocysteine in the cytoplasm. S-adenosylmethione:2-demthylmenaquinole methyltransferase (menaquinone 9), encoded by SCO4556 or SCO5940.
- H2O + Protoheme + Farnesyl diphosphate => Diphosphate + Heme O in the cytoplasm. Heme O synthase (EC 2.5.1.-), encoded by SCO1934.
- H2O + Heme O => 4 H+ + Heme A in the cytoplasm. Heme A synthase (EC 1.3), encoded by SCO1930.
- 8 Isopentenyl diphosphate + Farnesyl diphosphate => 8 Diphosphate + Undecaprenyl diphosphate in the cytoplasm. Undecaprenyl diphosphate synthase (EC 2.5.1, 2.5.1.31, 2.5.1.), encoded by SCO2509.
- Isopentenyl diphosphate <=> Dimethylallyl diphosphate in the cytoplasm. isopentenyl-diphosphate D-isomerase (EC 5.3.3.2), encoded by SCO6750.
- H+ + Nicotinamide adenine dinucleotide - reduced + 1-hydroxy-2-methyl-2-(E)-butenyl 4-diphosphate => H2O + Nicotinamide adenine dinucleotide + Isopentenyl diphosphate in the cytoplasm. 1-hydroxy-2-methyl-2-(E)-butenyl 4-diphosphate reductase (ipdp) (EC 1.17.1.2), encoded by SCO5058.
- Nicotinamide adenine dinucleotide phosphate - reduced + H+ + ATP + 1-deoxy-D-xylulose 5-phosphate + IscS with bound sulfur + dehydroglycine => Nicotinamide adenine dinucleotide phosphate + 2 H2O + CO2 + AMP + Diphosphate + IscS sulfur acceptor protein + 4-Methyl-5-(2-phosphoethyl)-thiazole in the cytoplasm. thiazole phosphate synthesis, encoded by SCO5486 and SCO2108.
- H+ + 2-Methyl-4-amino-5-hydroxymethylpyrimidine diphosphate + 4-Methyl-5-(2-phosphoethyl)-thiazole => Diphosphate + Thiamin monophosphate in the cytoplasm. thiamine-phosphate diphosphorylase (EC 2.5.1.3), encoded by SCO2104.
- ATP + Thiamin monophosphate => ADP + Thiamine diphosphate in the cytoplasm. thiamine-phosphate kinase (EC 2.7.4.16), encoded by SCO5562.
- L-Cysteine + IscS sulfur acceptor protein => L-Alanine + IscS with bound sulfur in the cytoplasm. ISC/NIF Cysteine desulfuration, encoded by SCO5486.
- L-Alanine + Pyridoxal 5'-phosphate => Pyruvate + Pyridoxamine 5'-phosphate in the cytoplasm. alanine transaminase, encoded by SCO1087 or SCO4837 or SCO5470 or SCO5364.
- H2O + O2 + Pyridoxamine 5'-phosphate => Ammonium + Hydrogen peroxide + Pyridoxal 5'-phosphate in the cytoplasm. pyridoxamine 5'-phosphate oxidase (EC 1.4.3.5), encoded by SCO4387 or SCO4418.
- D-Alanine + Pyridoxal 5'-phosphate => Pyruvate + Pyridoxamine 5'-phosphate in the cytoplasm. D-alanine transaminase, encoded by SCO1087 or SCO4837 or SCO5470 or SCO5364.
- L-Alanine + Pimeloyl-[acyl-carrier protein] => CO2 + acyl carrier protein + 8-Amino-7-oxononanoate in the cytoplasm. 8-amino-7-oxononanoate synthase (EC 2.3.1.47), encoded by SCO1243 or SCO5890.
- S-Adenosyl-L-methionine + 8-Amino-7-oxononanoate <=> S-Adenosyl-4-methylthio-2-oxobutanoate + 7,8-Diaminononanoate in the cytoplasm. adenosylmethionine-8-amino-7-oxononanoate transaminase (EC 2.6.1.62), encoded by SCO1245.
- CO2 + ATP + 7,8-Diaminononanoate => 3 H+ + ADP + Phosphate + Dethiobiotin in the cytoplasm. dethiobiotin synthase (EC 6.3.3.3), encoded by SCO1246.
- S-Adenosyl-L-methionine + [2Fe-2S] iron-sulfur cluster + Dethiobiotin => H+ + 5'-Deoxyadenosine + Biotin + [2Fe-1S] desulfurated iron-sulfur cluster + L-Methionine in the cytoplasm. Biotin synthase (EC 2.8.1.6), encoded by SCO1244.
- H2O + ATP + [2Fe-1S] desulfurated iron-sulfur cluster + SufBCD scaffold complex + SufSE with bound sulfur => 5 H+ + ADP + Phosphate + SufBCD with bound [2Fe-2S] cluster + SufSE sulfur acceptor complex in the cytoplasm. SUF [2Fe-2S] regeneration, encoded by SCO1925 and SCO1922 and SCO1924 and SCO1921.
- H2O + ATP + Flavin adenine dinucleotide reduced + 2 Fe2+ + 2 SufSE with bound sulfur + SufBCD with bound [2Fe-2S] cluster => 7 H+ + ADP + Phosphate + Flavin adenine dinucleotide oxidized + 2 SufSE sulfur acceptor complex + SufBCD with two bound [2Fe-2S] clusters in the cytoplasm. SUF [2Fe-2S] Synthesis II, encoded by SCO1925 and SCO1922 and SCO1924 and SCO1921.
- 2 H+ + Flavin adenine dinucleotide reduced + SufBCD with two bound [2Fe-2S] clusters => Flavin adenine dinucleotide oxidized + SufBCD with bound [4Fe-4S] cluster in the cytoplasm. SUF [4Fe-4S] Reduction, encoded by SCO1925 and SCO1922 and SCO1924.
- 4 H+ + SufBCD with bound [4Fe-4S] cluster => [4Fe-4S] iron-sulfur cluster + SufBCD scaffold complex in the cytoplasm. SUF [4Fe-4S] Transfer, encoded by SCO1925 and SCO1922 and SCO1924.
- 2 H+ + Hydrogen peroxide + 2 [4Fe-4S] iron-sulfur cluster => 2 H2O + 2 Fe3+ + 2 [3Fe-4S] damaged iron-sulfur cluster in the cytoplasm. iron-sulfur cluster damage (peroxide, spontaneous), no gene assigned.
- Fe2+ + [3Fe-4S] damaged iron-sulfur cluster => [4Fe-4S] iron-sulfur cluster in the cytoplasm. iron-sulfur cluster repair, no gene assigned.
- 2 H+ + 2 [4Fe-4S] iron-sulfur cluster + 2 Nitric oxide => H2O + 2 Fe3+ + 2 [3Fe-4S] damaged iron-sulfur cluster + Nitrous oxide in the cytoplasm. iron-sulfur cluster damage (nitrous oxide, spontaneous), no gene assigned.
- Flavin adenine dinucleotide reduced + 2 Fe3+ => 2 H+ + Flavin adenine dinucleotide oxidized + 2 Fe2+ in the cytoplasm. Fe(III) reduction, no gene assigned.
- Fe2+ + Protoporphyrin => 2 H+ + Protoheme in the cytoplasm. Ferrochelatase (EC 4.99.1.1), encoded by SCO5859.
- H2O + ATP + Flavin adenine dinucleotide reduced + 2 Fe2+ + SufBCD scaffold complex + 2 SufSE with bound sulfur => 7 H+ + ADP + Phosphate + Flavin adenine dinucleotide oxidized + SufBCD with bound [2Fe-2S] cluster + 2 SufSE sulfur acceptor complex in the cytoplasm. SUF [2Fe-2S] Synthesis, encoded by SCO1925 and SCO1922 and SCO1924 and SCO1921.
- 4 H+ + SufBCD with bound [2Fe-2S] cluster => [2Fe-2S] iron-sulfur cluster + SufBCD scaffold complex in the cytoplasm. SUF [2Fe-2S] Transfer, encoded by SCO1925 and SCO1922 and SCO1924.
- L-Cysteine + SufSE sulfur acceptor complex => L-Alanine + SufSE with bound sulfur in the cytoplasm. SUF Cysteine desulfuration, encoded by SCO1921.
- Fe2+ + sirohydrochlorin => 3 H+ + Siroheme in the cytoplasm. sirohydrochlorin ferrochelatase (EC 4.99.1.4), encoded by SCO1553.
- Nicotinamide adenine dinucleotide + 2 S-Adenosyl-L-methionine + [4Fe-4S] iron-sulfur cluster + octanoate (protein bound) => Nicotinamide adenine dinucleotide - reduced + 2 5'-Deoxyadenosine + [2Fe-2S] iron-sulfur cluster + 2 L-Methionine + 2 Fe2+ + lipoate (protein bound) in the cytoplasm. Lipoate synthase, encoded by SCO2194.
- H2O + 5'-Deoxyadenosine => Adenine + 5'-deoxyribose in the cytoplasm. 5'-deoxyadenosine nuclosidase, no gene assigned.
- H+ + ATP + Biotin => Diphosphate + Biotinyl-5'-AMP in the cytoplasm. biotin-[acetyl-CoA-carboxylase] ligase (EC 6.3.4.15), encoded by SCO4927.
- H2O + acyl carrier protein => H+ + apoprotein + Pantetheine 4'-phosphate in the cytoplasm. acyl-carrier-protein phosphodiesterase (EC 3.1.4.14), encoded by SCO0046.
- Coenzyme A + apoprotein => H+ + acyl carrier protein + Adenosine 3',5'-bisphosphate in the cytoplasm. acyl-carrier protein synthase (EC 2.7.8.7), encoded by SCO4744.
- H+ + ATP + Pantetheine 4'-phosphate => Diphosphate + Dephospho-CoA in the cytoplasm. pantetheine-phosphate adenylyltransferase (EC 2.7.7.3), encoded by SCO5568.
- ATP + Dephospho-CoA => Coenzyme A + H+ + ADP in the cytoplasm. dephospho-CoA kinase (EC 2.7.1.24), encoded by SCO1996.
- Nicotinamide adenine dinucleotide - reduced + IscS with bound sulfur + MoaD Protein with bound AMP => Nicotinamide adenine dinucleotide + AMP + IscS sulfur acceptor protein + MoaD Protein with thiocarboxylate in the cytoplasm. MoaD sulfuration (nadh, assumed), encoded by SCO5486 and SCO5201.
- Cu2+ + cyclic pyranopterin monophosphate + 2 MoaD Protein with thiocarboxylate => 5 H+ + molybdopterin + 2 MoaD Protein with carboxylate in the cytoplasm. molybdopterin synthase, encoded by SCO5201.
- H+ + ATP + MoaD Protein with carboxylate => Diphosphate + MoaD Protein with bound AMP in the cytoplasm. molybdopterin synthase sulfurylase, encoded by SCO5178.
- H+ + ATP + molybdopterin => Diphosphate + adenylated molybdopterin in the cytoplasm. molybdopterin adenylyltransferase (EC 2.7.7.75), encoded by SCO3179.
- molybdenum cofactor + adenylated molybdopterin => AMP + bis-molybdenum cofactor + Cu2+ in the cytoplasm. bis-molybdenum cofactor synthase, encoded by SCO3181 or SCO3827.
- H+ + GTP + bis-molybdenum cofactor => Diphosphate + bis-molybdopterin mono-guanine dinucleotide in the cytoplasm. bis-molybdopterin guanine dinucleotide synthase (single GDP), encoded by SCO3828.
- H+ + GTP + bis-molybdopterin mono-guanine dinucleotide => Diphosphate + bis-molybdopterin guanine dinucleotide in the cytoplasm. bis-molybdopterin guanine dinucleotide synthase, encoded by SCO3828.
- adenylated molybdopterin + tungsten binding cofactor => AMP + Cu2+ + tungsten bispterin cofactor in the cytoplasm. tungsten bispterin cofactor synthase, encoded by SCO3181 or SCO3827.
- H+ + GTP + tungsten bispterin cofactor => Diphosphate + tungsten bispterin cofactor mono-guanine dinucleotide in the cytoplasm. tungsten bispterin guanine dinucleotide synthase (single GDP), encoded by SCO3828.
- H+ + GTP + tungsten bispterin cofactor mono-guanine dinucleotide => Diphosphate + tungsten bispterin cofactor guanine dinucleotide in the cytoplasm. tungsten bispterin guanine dinucleotide synthase, encoded by SCO3828.
- 2 H+ + adenylated molybdopterin + Molybdate => H2O + AMP + molybdenum cofactor + Cu2+ in the cytoplasm. molybdenum cofactor synthase, encoded by SCO3181 or SCO3827.
- H+ + GTP + molybdenum cofactor => Diphosphate + molybdopterin guanine dinucleotide in the cytoplasm. molybdopterin guanine dinucleotide synthase, encoded by SCO3828.
- 2 H+ + adenylated molybdopterin + tungstate => H2O + AMP + Cu2+ + tungsten binding cofactor in the cytoplasm. tungsten pterin cofactor synthase, encoded by SCO3181 or SCO3827.
- L-Glutamate + ATP + tRNA (Glu) => AMP + Diphosphate + L-Glutamyl-tRNA(Glu) in the cytoplasm. Glutamyl-tRNA synthetase (EC 6.1.1.17), encoded by SCO5547.
- Nicotinamide adenine dinucleotide phosphate - reduced + H+ + L-Glutamyl-tRNA(Glu) => Nicotinamide adenine dinucleotide phosphate + L-Glutamate 1-semialdehyde + tRNA (Glu) in the cytoplasm. glutamyl-tRNA reductase (EC 1.2.1.70), encoded by SCO3319.
- L-Glutamate 1-semialdehyde <=> 5-Amino-4-oxopentanoate in the cytoplasm. glutamate-1-semialdehyde aminotransferase (EC 5.4.3.8), encoded by SCO0401 or SCO4469.
- 2 5-Amino-4-oxopentanoate => H+ + 2 H2O + Porphobilinogen in the cytoplasm. porphobilinogen synthase (EC 4.2.1.24), encoded by SCO3311.
- H2O + 4 Porphobilinogen => 4 Ammonium + Hydroxymethylbilane in the cytoplasm. hydroxymethylbilane synthase (EC 4.3.1.8), encoded by SCO7343 or SCO3318.
- Hydroxymethylbilane => H2O + Uroporphyrinogen III in the cytoplasm. uroporphyrinogen-III synthase (EC 4.2.1.75), encoded by SCO3317.
- 2 S-Adenosyl-L-methionine + Uroporphyrinogen III => H+ + 2 S-Adenosyl-L-homocysteine + dihydrosirohydrochlorin in the cytoplasm. uroporphyrinogen methyltransferase (EC 2.1.1.107), encoded by SCO1553 or SCO3317.
- S-Adenosyl-L-methionine + dihydrosirohydrochlorin => H+ + S-Adenosyl-L-homocysteine + Precorrin 3A in the cytoplasm. precorrin-2 C20-methyltransferase (EC 2.1.1.130), encoded by SCO1853.
- H+ + 0.5 O2 + Precorrin 3A => Precorrin 3B in the cytoplasm. precorrin-3B synthase, no gene assigned.
- S-Adenosyl-L-methionine + Precorrin 3B => 3 H+ + S-Adenosyl-L-homocysteine + Precorrin 4 in the cytoplasm. precorrin-3B C17-methyltransferase (EC 2.1.1.131), encoded by SCO1857.
- S-Adenosyl-L-methionine + Precorrin 4 => H+ + S-Adenosyl-L-homocysteine + Precorrin 5 in the cytoplasm. precorrin-4 C11-methyltransferase (EC 2.1.1.133), encoded by SCO1855.
- H2O + S-Adenosyl-L-methionine + Precorrin 5 => H+ + Acetate + S-Adenosyl-L-homocysteine + Precorrin 6A in the cytoplasm. precorrin-6A synthase, encoded by SCO6971.
- Nicotinamide adenine dinucleotide phosphate - reduced + H+ + Precorrin 6A => Nicotinamide adenine dinucleotide phosphate + Precorrin 6B in the cytoplasm. precorrin-6A reductase (EC 1.3.1.54), encoded by SCO3283.
- 2 S-Adenosyl-L-methionine + Precorrin 6B => 2 H+ + CO2 + 2 S-Adenosyl-L-homocysteine + Precorrin 8 in the cytoplasm. precorrin-6Y C5,15-methyltransferase (decarboxylating) (EC 2.1.1.132), encoded by SCO1555 or SCO1856.
- H+ + Precorrin 8 => Hydrogenobyrinate in the cytoplasm. precorrin-8X methylmutase (EC 5.4.1.2), encoded by SCO3282.
- H2O + 2 ATP + 2 L-Glutamine + Hydrogenobyrinate => 2 H+ + 2 L-Glutamate + Diphosphate + 2 ADP + Hydrogenobyrinate a,c diamide in the cytoplasm. hydrogenobyrinic acid a,c-diamide synthase (glutamine-hydrolysing) (EC 6.3.5.9), encoded by SCO1852.
- L-Glutamate + 2-Oxo-3-hydroxy-4-phosphobutanoate <=> 2-Oxoglutarate + O-Phospho-4-hydroxy-L-threonine in the cytoplasm. O-Phospho-4-hydroxy-L-threonine:2-oxoglutarate aminotransferase (EC 2.6.1.52), encoded by SCO4366.
- H2O + O-Phospho-4-hydroxy-L-threonine => Phosphate + 4-Hydroxy-L-threonine in the cytoplasm. 4-Hydroxy-L-threonine synthase (EC 4.2.3, 4.2.3.1), encoded by SCO4293 or SCO5355.
- H2O + ATP + Co2+ + Hydrogenobyrinate a,c diamide => 2 H+ + ADP + Phosphate + Cob(II)yrinate a,c diamide in the cytoplasm. cobaltochelatase (EC 6.6.1.2), encoded by SCO1849.
- Nicotinamide adenine dinucleotide - reduced + 2 Cob(II)yrinate a,c diamide => H+ + Nicotinamide adenine dinucleotide + 2 Cob(I)yrinate a,c diamide in the cytoplasm. cob(II)yrinic acid a,c-diamide reductase, no gene assigned.
- H+ + ATP + Cob(I)yrinate a,c diamide => Adenosyl cobyrinate diamide + Inorganic triphosphate in the cytoplasm. cob(I)yrinic acid a,c-diamide adenosyltransferase (EC 2.5.1.17), encoded by SCO1851.
- 4 H2O + 4 ATP + 4 L-Glutamine + Adenosyl cobyrinate diamide => 4 H+ + 4 L-Glutamate + 4 ADP + 4 Phosphate + adenosyl-cobyric acid in the cytoplasm. adenosylcobyric acid synthase (glutamine-hydrolysing) (EC 6.3.5.10), encoded by SCO1848.
- ATP + adenosyl-cobyric acid + 1-Aminopropan-2-ol => H+ + ADP + Phosphate + Adenosyl cobinamide in the cytoplasm. adenosylcobinamide-phosphate synthase (EC 6.3.1.10), encoded by SCO1847.
- ATP + Adenosyl cobinamide => H+ + ADP + Adenosyl cobinamide phosphate in the cytoplasm. Adenosyl cobinamide kinase (EC 2.7.1.156), encoded by SCO2173.
- H+ + GTP + Adenosyl cobinamide phosphate => Diphosphate + Adenosine-GDP-cobinamide in the cytoplasm. Adenosyl cobinamide phosphate guanyltransferase (EC 2.7.7.62), encoded by SCO2173.
- Adenosine-GDP-cobinamide + N1-(alpha-D-ribosyl)-5,6-dimethylbenzimidazole => H+ + GMP + Adenosylcobalamin in the cytoplasm. Adenosylcobalamin 5'-phosphate synthase (EC 2.7.8.26), encoded by SCO2177.
- H+ + ATP + Cob(I)alamin <=> Adenosylcobalamin + Inorganic triphosphate in the cytoplasm. cob(I)alamin adenosyltransferase (EC 2.5.1.17), encoded by SCO1851 or SCO5381.
- H+ + ATP + Cobinamide <=> Adenosyl cobinamide + Inorganic triphosphate in the cytoplasm. Cobinamide adenyltransferase (EC 2.5.1.17), encoded by SCO1851.
- ATP + adenosyl-cobyric acid + D-1-Aminopropan-2-ol O-phosphate => H+ + ADP + Phosphate + Adenosyl cobinamide phosphate in the cytoplasm. adenosylcobinamide-phosphate synthase (EC 6.3.1.10), encoded by SCO1847.
- Co2+ + dihydrosirohydrochlorin => 3 H+ + cobalt-precorrin 2 in the cytoplasm. sirohydrochlorin cobaltochelatase (EC 4.99.1.3), encoded by SCO1858.
- S-Adenosyl-L-methionine + cobalt-precorrin 2 => H+ + S-Adenosyl-L-homocysteine + cobalt-precorrin 3 in the cytoplasm. cobalt-precorrin-2 C20-methyltransferase (EC 2.1.1.130), encoded by SCO1853.
- S-Adenosyl-L-methionine + cobalt-precorrin 3 => S-Adenosyl-L-homocysteine + cobalt-precorrin 4 in the cytoplasm. cobalt-precorrin-3B C17-methyltransferase (EC 2.1.1.131), encoded by SCO1857.
- S-Adenosyl-L-methionine + cobalt-precorrin 4 => H+ + S-Adenosyl-L-homocysteine + cobalt-precorrin 5 in the cytoplasm. cobalt-precorrin-4 C11-methyltransferase (EC 2.1.1.133), encoded by SCO1855.
- H2O + S-Adenosyl-L-methionine + cobalt-precorrin 5 => H+ + Acetaldehyde + S-Adenosyl-L-homocysteine + cobalt-precorrin 6 in the cytoplasm. cobalt-precorrin-5 C1-methyltransferase (EC 2.1.1.-), encoded by SCO1857.
- Nicotinamide adenine dinucleotide phosphate - reduced + H+ + cobalt-precorrin 6 => Nicotinamide adenine dinucleotide phosphate + cobalt-dihydro-precorrin 6 in the cytoplasm. cobalt-precorrin-6A reductase (EC 1.3.1.54), encoded by SCO3283.
- Nicotinamide adenine dinucleotide + dihydrosirohydrochlorin => H+ + Nicotinamide adenine dinucleotide - reduced + sirohydrochlorin in the cytoplasm. sirohydrochlorin dehydrogenase (NAD) (EC 1.3.1.76), encoded by SCO1553.